AGORA2 Cutibacterium acnes HL046PA2: Ubiquinone and other terpenoid-quinone biosynthesis
Organism: Cutibacterium acnes HL046PA2
20 reactions and 9 genes.

reaction | equation | compartment | EC | gene rule | PMID
AMMQLT8: S-adenosylmethione:2-demthylmenaquinole methyltransferase (menaquinone 8) | 2-Demethylmenaquinol 8 + S-Adenosyl-L-methionine → S-Adenosyl-L-homocysteine + H+ + Menaquinol 8 | cytosol | 2.1.1.163 | - | -
AMMQT8r: S-adenosylmethione:2-demthylmenaquinone methyltransferase (menaquinone 8) | 2-Demethylmenaquinone 8 + S-Adenosyl-L-methionine ⇌ S-Adenosyl-L-homocysteine + H+ + Menaquinone 8 | cytosol | - | 765095.3.288.peg | -
CHRPL: Chorismate pyruvate lyase | chorismate → 4-hydroxybenzoate + Pyruvate | cytosol | 4.1.3.40 | - | -
HBZOPT: Hydroxybenzoate octaprenyltransferase | 4-hydroxybenzoate + all-trans-Octaprenyl diphosphate → 3-Octaprenyl-4-hydroxybenzoate + Diphosphate | cytosol | 2.5.1.39 | - | -
OPHBDC: Octaprenyl-hydroxybenzoate decarboxylase | 3-Octaprenyl-4-hydroxybenzoate + H+ → 2-Octaprenylphenol + CO2 | cytosol | 4.1.1.- | - | -
OPHHX3: 2-Octaprenylphenol hydroxylase (anaerobic) | 2-Octaprenylphenol + 2 ATP + 3 H2O + NAD+ → 2-Octaprenyl-6-hydroxyphenol + 2 ADP + 3 H+ + NADH + 2 phosphate | cytosol | - | - | -
OHPHM: 2-octaprenyl-6-hydroxyphenol methylase | 2-Octaprenyl-6-hydroxyphenol + S-Adenosyl-L-methionine → 2-Octaprenyl-6-methoxyphenol + S-Adenosyl-L-homocysteine + H+ | cytosol | 2.1.1.222, 2.1.1.64 | - | -
OMPHHX3: 2-octaprenyl-6-methoxyphenol hydroxylase (anaerobic) | 2-Octaprenyl-6-methoxyphenol + 2 ATP + 3 H2O + NAD+ → 2-Octaprenyl-6-methoxy-1,4-benzoquinol + 2 ADP + 3 H+ + NADH + 2 phosphate | cytosol | 1.14.13.- | - | -
OMBZLM: 2-Octaprenyl-6-methoxy-benzoquinol methylase | 2-Octaprenyl-6-methoxy-1,4-benzoquinol + S-Adenosyl-L-methionine → 2-Octaprenyl-3-methyl-6-methoxy- 1,4-benzoquinol + S-Adenosyl-L-homocysteine + H+ | cytosol | 2.1.1.201 | - | -
OMMBLHX3: 2-Octaprenyl-3-methyl-6-methoxy-1,4-benzoquinol hydroxylase (anaerobic) | 2-Octaprenyl-3-methyl-6-methoxy- 1,4-benzoquinol + 2 ATP + 3 H2O + NAD+ → 2-Octaprenyl-3-methyl-5-hydroxy-6-methoxy-1,4-benzoquinol + 2 ADP + 3 H+ + NADH + 2 phosphate | cytosol | 1.14.13.- | - | -
DMQMT: 3-Dimethylubiquinonol 3-methyltransferase | 2-Octaprenyl-3-methyl-5-hydroxy-6-methoxy-1,4-benzoquinol + S-Adenosyl-L-methionine → S-Adenosyl-L-homocysteine + H+ + Ubiquinol-8 | cytosol | 2.1.1.64 | - | -
ICHORS: isochorismate synthase | chorismate ⇌ Isochorismate | cytosol | 5.4.99.6 | 765095.3.1013.peg | -
SEPHCHS: 2-succinyl-5-enolpyruvyl-6-hydroxy-3-cyclohexene-1-carboxylic-acid synthase | 2-Oxoglutarate + H+ + Isochorismate → 2-Succinyl-5-enolpyruvyl-6-hydroxy-3-cyclohexene-1-carboxylate + CO2 | cytosol | 2.2.1.9 | 765095.3.1012.peg | -
SHCHCS3: 2-succinyl-6-hydroxy-2,4-cyclohexadiene-1-carboxylate synthase | 2-Succinyl-5-enolpyruvyl-6-hydroxy-3-cyclohexene-1-carboxylate → 2-Succinyl-6-hydroxy-2,4-cyclohexadiene-1-carboxylate + Pyruvate | cytosol | 4.2.99.20 | - | -
SUCBZS: O-succinylbenzoate-CoA synthase | 2-Succinyl-6-hydroxy-2,4-cyclohexadiene-1-carboxylate → H2O + o-Succinylbenzoate | cytosol | 4.2.1.- | 765095.3.1011.peg | -
SUCBZL: o-succinylbenzoate-CoA ligase | ATP + CoA + o-Succinylbenzoate → AMP + Diphosphate + O-Succinylbenzoyl-CoA | cytosol | 6.2.1.26 | 765095.3.1016.peg | -
DHNAS: 1,4-dihydroxy-2-naphthoyl-CoA synthase | H+ + O-Succinylbenzoyl-CoA → 1,4-Dihydroxy-2-naphthoyl-CoA + H2O | cytosol | - | HMPREF9593_RS06550 | -
NCOAH: 1,4-dihydroxy-2-naphthoyl-CoA hydrolase | 1,4-Dihydroxy-2-naphthoyl-CoA + H2O → CoA + 1,4-Dihydroxy-2-naphthoate + H+ | cytosol | - | 765095.3.893.peg | -
DHNAOT: 1,4-dihydroxy-2-naphthoate octaprenyltransferase | 1,4-Dihydroxy-2-naphthoate + all-trans-Octaprenyl diphosphate → 2-Demethylmenaquinone 8 + CO2 + H+ + Diphosphate | cytosol | - | 765095.3.280.peg | -
NPHS: naphthoate synthase | O-Succinylbenzoyl-CoA → CoA + 1,4-Dihydroxy-2-naphthoate | cytosol | 4.1.3.36 | 765095.3.1017.peg | -

Genes: 765095.3.288.peg, 765095.3.280.peg, HMPREF9593_RS06550, 765095.3.1013.peg, 765095.3.893.peg, 765095.3.1017.peg, 765095.3.1012.peg, 765095.3.1016.peg, 765095.3.1011.peg